succinate to plastoquinol oxidase in an organism or community that the file does not name
Subsystem of GCA_000018045.1 (dienerlab/2026_strain_course), a genome-scale metabolic model of an organism or community that the file does not name. It holds 7 reactions and 6 genes.

- Fumarate + Menaquinol 8 -> Succinate + Menaquinone 8 in the cytosol. fumarate reductase (EC 1.3.5.1), encoded by (CP000822_1_172 or CP000822_1_2011 or CP000822_1_3061 or CP000822_1_3062) and CP000822_1_3063 and CP000822_1_3064.
- Succinate + Ubiquinone-8 -> Fumarate + Ubiquinol-8 in the cytosol. fumarate reductase complex (i.e. FRD, involved in anaerobic respiration, repressed in aerobic respiration) (EC 1.3.5.1), encoded by (CP000822_1_172 or CP000822_1_2011 or CP000822_1_3061 or CP000822_1_3062) and CP000822_1_3063 and CP000822_1_3064.
- Fumarate + 2-Demethylmenaquinol 8 -> Succinate + 2-Demethylmenaquinone 8 in the cytosol. fumarate reductase (EC 1.3.5.1), encoded by (CP000822_1_172 or CP000822_1_2011 or CP000822_1_3061 or CP000822_1_3062) and CP000822_1_3063 and CP000822_1_3064.
- Succinate + Ubiquinone-6 -> Fumarate + Ubiquinol-6 in the cytosol. Succinic dehydrogenase (EC 1.3.5.1), encoded by (CP000822_1_172 or CP000822_1_2011 or CP000822_1_3061 or CP000822_1_3062) and CP000822_1_3063 and CP000822_1_3064.
- Fumarate + Menaquinol6 -> Succinate + Menaquinone6 in the cytosol. fumarate reductase (EC 1.3.5.1), encoded by (CP000822_1_172 or CP000822_1_2011 or CP000822_1_3061 or CP000822_1_3062) and CP000822_1_3063 and CP000822_1_3064.
- Fumarate [cytosol] + mql7 [extracellular space] <-> Succinate [cytosol] + Menaquinone 7 [extracellular space]. succinate dehydrogenase (menaquinol 7:0 proton) (EC 1.3.5.1), encoded by (CP000822_1_172 or CP000822_1_2011 or CP000822_1_3061 or CP000822_1_3062) and CP000822_1_3063 and CP000822_1_3064.
- Fumarate [cytosol] + methymenaquinol 7 [extracellular space] -> Succinate [cytosol] + methylmenaquinone 7 [extracellular space]. succinate dehydrogenase (methylmenaquinol 7: 0proton) (EC 1.3.5.1), encoded by (CP000822_1_172 or CP000822_1_2011 or CP000822_1_3061 or CP000822_1_3062) and CP000822_1_3063 and CP000822_1_3064.

Genes: CP000822_1_172, CP000822_1_2011, CP000822_1_3061, CP000822_1_3062, CP000822_1_3063, CP000822_1_3064